One subsystem of AGORA 1.03 Bacteroides massiliensis B846dnLKV334 = Timone 84634 = DSM 17679 = JCM 13223, a genome-scale metabolic model of Bacteroides massiliensis B846dnLKV334 = Timone 84634 = DSM 17679 = JCM 13223: 24 reactions and 17 genes.

1. dihydroxy-acid dehydratase (2,3-dihydroxy-3-methylbutanoate), EC 4.2.1.9
   (R)-2,3-Dihydroxy-3-methylbutanoate -> 3-methyl-2-oxobutanoate + H2O  (cytosol)
   Genes: 1121098.3.peg.547

2. 3-methyl-2-oxobutanoate synthase
   3-Carboxy-3-hydroxy-4-methylpentanoate + CoA + H+ <-> 3-methyl-2-oxobutanoate + Acetyl-CoA + H2O  (cytosol)
   Genes: 1121098.3.peg.2257

3. 2-oxoisovalerate dehydrogenase (acylating; 3-methyl-2-oxobutanoate), EC 1.2.1.25
   3-methyl-2-oxobutanoate + CoA + NAD+ -> CO2 + isobutyryl-CoA(4-) + NADH  (cytosol)

4. Valine Transaminase, EC 2.6.1.42, 2.6.1.6
   2-Oxoglutarate + L-valine <-> 3-methyl-2-oxobutanoate + L-glutamate(1-)  (cytosol)
   Genes: 1121098.3.peg.127

5. Isoleucine Transaminase, EC 2.6.1.42
   2-Oxoglutarate + L-isoleucine <-> 3-methyl-2-oxopentanoate + L-glutamate(1-)  (cytosol)
   Genes: 1121098.3.peg.127

6. 2-oxoisovalerate dehydrogenase (acylating; 3-methyl-2-oxopentanoate), EC 1.2.1, 1.2.1.25
   3-methyl-2-oxopentanoate + CoA + NAD+ -> 2-methylbutanoyl-CoA(4-) + CO2 + NADH  (cytosol)
   Genes: unknown gene

7. Leucine Transaminase, EC 2.6.1.42, 2.6.1.6, 2.6.1.67
   2-Oxoglutarate + L-leucine <-> 4-methyl-2-oxopentanoate + L-glutamate(1-)  (cytosol)
   Genes: 1121098.4.peg.1951

8. 2-oxoisovalerate dehydrogenase (acylating; 4-methyl-2-oxopentaoate), EC 1.2.1, 1.2.1.25
   4-methyl-2-oxopentanoate + CoA + NAD+ <-> CO2 + Isovaleryl-CoA + NADH  (cytosol)
   Genes: unknown gene

9. citramalate synthase
   Acetyl-CoA + H2O + pyruvate -> (R)-2-Methylmalate + CoA + H+  (cytosol)
   Genes: 1121098.3.peg.2253

10. 3-isopropylmalate dehydrogenase (EC 1.1.1.85)
   3-Carboxy-2-hydroxy-4-methylpentanoate + NAD+ <-> 3-Carboxy-4-methyl-2-oxopentanoate + H+ + NADH  (cytosol)
   Genes: 1121098.3.peg.2252

11. 2-Oxo-4-methyl-3-carboxypentanoate decarboxylation, EC 1.1.1.85
   3-Carboxy-4-methyl-2-oxopentanoate + H+ -> 4-methyl-2-oxopentanoate + CO2  (cytosol)
   Genes: g.29559.CDS.2226

12. 3-isopropylmalate dehydratase, EC 4.2.1.33
   3-Carboxy-2-hydroxy-4-methylpentanoate <-> 2-Isopropylmaleate + H2O  (cytosol)
   Genes: 1121098.3.peg.2254 or 1121098.3.peg.2256

13. 2-isopropylmalate hydratase, EC 4.2.1.33
   2-Isopropylmaleate + H2O <-> 3-Carboxy-3-hydroxy-4-methylpentanoate  (cytosol)
   Genes: g.29559.CDS.2271 or g.29559.CDS.2549 or (g.29559.CDS.2549 and g.29559.CDS.2271)

14. ketol-acid reductoisomerase (2,3-dihydroxy-3-methylbutanoate), EC 1.1.1.383, 1.1.1.86
   (R)-2,3-Dihydroxy-3-methylbutanoate + NADP+ <-> (S)-2-Acetolactate + H+ + NADPH  (cytosol)
   Genes: 1121098.3.peg.551

15. 2-Acetolactate pyruvate-lyase (carboxylating), EC 2.2.1.6
   (S)-2-Acetolactate + Thiamine diphosphate <-> Hydroxy ethyl Thiamin diphosphate + pyruvate  (cytosol)
   Genes: 1121098.3.peg.548 or 1121098.3.peg.549

16. (S)-2-Aceto-2-hydroxybutanoate pyruvate-lyase (carboxylating)
   2-Oxobutanoate + Hydroxy ethyl Thiamin diphosphate <-> (S)-2-Aceto-2-hydroxybutanoate + Thiamine diphosphate  (cytosol)
   Genes: 1121098.3.peg.548 or 1121098.3.peg.549

17. (S)-2-Aceto-2-hydroxybutanoate isomerase
   (S)-2-Aceto-2-hydroxybutanoate <-> (R)-3-Hydroxy-3-methyl-2-oxopentanoate  (cytosol)
   Genes: g.29559.CDS.118 or g.29559.CDS.118

18. (R)-2,3-Dihydroxy-3-methylpentanoate:NADP+ oxidoreductase
   (R)-2,3-Dihydroxy-3-methylpentanoate + NADP+ <-> (R)-3-Hydroxy-3-methyl-2-oxopentanoate + H+ + NADPH  (cytosol)
   Genes: g.29559.CDS.118 or g.29559.CDS.118

19. ketol-acid reductoisomerase (2-Acetolactate), EC 1.1.1.86
   (S)-2-Aceto-2-hydroxybutanoate + H+ + NADPH <-> (R)-2,3-Dihydroxy-3-methylpentanoate + NADP+  (cytosol)
   Genes: 1121098.3.peg.551

20. Dihydroxy-acid dehydratase (2,3-dihydroxy-3-methylpentanoate), EC 4.2.1.9
   (R)-2,3-Dihydroxy-3-methylpentanoate -> 3-methyl-2-oxopentanoate + H2O  (cytosol)
   Genes: 1121098.3.peg.547

21. pyruvatethiamin diphosphate acetaldehydetransferase
   H+ + pyruvate + Thiamine diphosphate -> CO2 + Hydroxy ethyl Thiamin diphosphate  (cytosol)
   Genes: 1121098.3.peg.548 or 1121098.3.peg.549

22. (S)-2-Acetolactate isomerase
   (S)-2-Acetolactate <-> 2-Oxo-3-hydroxyisovalerate  (cytosol)
   Genes: g.29559.CDS.118

23. ketol-acid reductoisomerase (2,3-dihydroxy-3-methylbutanoate)
   (R)-2,3-Dihydroxy-3-methylbutanoate + NADP+ <-> 2-Oxo-3-hydroxyisovalerate + H+ + NADPH  (cytosol)
   Genes: 1121098.3.peg.551

24. Methylmalonyl Coenzyme A Decarboxylase, EC 4.1.1.41, 4.1.1.9
   H+ + (S)-methylmalonyl-CoA(5-) -> CO2 + Propanoyl-CoA  (cytosol)
   Genes: g.29559.CDS.126 or g.29559.CDS.637

Genes: g.29559.CDS.118, 1121098.3.peg.2257, 1121098.3.peg.548, 1121098.3.peg.549, 1121098.3.peg.2253, 1121098.3.peg.547, 1121098.3.peg.127, 1121098.3.peg.2252, 1121098.3.peg.2254, 1121098.3.peg.2256, g.29559.CDS.2271, g.29559.CDS.2549, 1121098.3.peg.551, 1121098.4.peg.1951, g.29559.CDS.126, g.29559.CDS.637, g.29559.CDS.2226

Subsystem: Valine, leucine, and isoleucine metabolism